A KEGG organism pathway
Organism: Wolbachia endosymbiont of Dirofilaria (Dirofilaria) immitis (Prokaryotes > Bacteria > Alphaproteobacteria > Wolbachia)
Genes are placed on KEGG's reference pathway by orthology. The organism may not use every step.

## Reaction sequence 1
Step 1: Acetyl-CoA + Oxaloacetate <=> Citrate. Citrate + CoA <=> Acetyl-CoA + H2O + Oxaloacetate (R00351, EC 2.3.3.1). Catalysed by citrate synthase: GOY12_02085.
Step 2: Citrate => Isocitrate. Citrate <=> cis-Aconitate + H2O (R01325, EC 4.2.1.3). Catalysed by aconitate hydratase A / 2-methylisocitrate dehydratase: acnA (GOY12_02670). Then: Isocitrate <=> cis-Aconitate + H2O (R01900, EC 4.2.1.3). Catalysed by aconitate hydratase A / 2-methylisocitrate dehydratase: acnA. Alternatively: Citrate <=> Isocitrate (R01324, EC 4.2.1.3). Catalysed by aconitate hydratase A / 2-methylisocitrate dehydratase: acnA.
Step 3: Isocitrate => 2-Oxoglutarate. Isocitrate + NADP+ <=> Oxalosuccinate + NADPH + H+ (R01899, EC 1.1.1.42). Catalysed by isocitrate dehydrogenase: icd (GOY12_03020). Then: Oxalosuccinate <=> 2-Oxoglutarate + CO2 (R00268, EC 1.1.1.42). Catalysed by isocitrate dehydrogenase: icd. Alternatively: Isocitrate + NADP+ <=> 2-Oxoglutarate + CO2 + NADPH + H+ (R00267, EC 1.1.1.42). Catalysed by isocitrate dehydrogenase: icd.
Step 4: 2-Oxoglutarate + Enzyme N6-(lipoyl)lysine => [Dihydrolipoyllysine-residue succinyltransferase] S-succinyldihydrolipoyllysine. 2-Oxoglutarate + Thiamin diphosphate <=> 3-Carboxy-1-hydroxypropyl-ThPP + CO2 (R00621, EC 1.2.4.2). Catalysed by 2-oxoglutarate dehydrogenase E1 component: GOY12_01355. Then: 3-Carboxy-1-hydroxypropyl-ThPP + Enzyme N6-(lipoyl)lysine <=> [Dihydrolipoyllysine-residue succinyltransferase] S-succinyldihydrolipoyllysine + Thiamin diphosphate (R03316, EC 1.2.4.2). Catalysed by 2-oxoglutarate dehydrogenase E1 component: GOY12_01355. Alternatively: 2-Oxoglutarate + Enzyme N6-(lipoyl)lysine <=> [Dihydrolipoyllysine-residue succinyltransferase] S-succinyldihydrolipoyllysine + CO2 (R01700, EC 1.2.4.2). Catalysed by 2-oxoglutarate dehydrogenase E1 component: GOY12_01355.
Step 5: [Dihydrolipoyllysine-residue succinyltransferase] S-succinyldihydrolipoyllysine => Succinyl-CoA + Enzyme N6-(dihydrolipoyl)lysine. Succinyl-CoA + Enzyme N6-(dihydrolipoyl)lysine <=> CoA + [Dihydrolipoyllysine-residue succinyltransferase] S-succinyldihydrolipoyllysine (R02570, EC 2.3.1.61). Catalysed by 2-oxoglutarate dehydrogenase E2 component (dihydrolipoamide succinyltransferase): odhB (GOY12_03080).
Step 6: Enzyme N6-(dihydrolipoyl)lysine => Enzyme N6-(lipoyl)lysine. Enzyme N6-(dihydrolipoyl)lysine + NAD+ <=> Enzyme N6-(lipoyl)lysine + NADH + H+ (R07618, EC 1.8.1.4). Catalysed by dihydrolipoyl dehydrogenase: lpdA (GOY12_00925), lpdA (GOY12_02155).
Step 7: Succinyl-CoA <=> Succinate. ATP + Succinate + CoA <=> ADP + Orthophosphate + Succinyl-CoA (R00405, EC 6.2.1.5). Catalysed by succinyl-CoA synthetase alpha subunit: sucD (GOY12_02050); succinyl-CoA synthetase beta subunit: sucC (GOY12_02055).
Step 8: Succinate <=> Fumarate. Quinone + Succinate <=> Hydroquinone + Fumarate (R02164, EC 1.3.5.1). Catalysed by succinate dehydrogenase flavoprotein subunit: GOY12_00245; succinate dehydrogenase iron-sulfur subunit: sdhB (GOY12_00320); succinate dehydrogenase cytochrome b subunit: sdhC (GOY12_01185); succinate dehydrogenase membrane anchor subunit: sdhD (GOY12_01190).
Step 9: Fumarate <=> (S)-Malate. (S)-Malate <=> Fumarate + H2O (R01082, EC 4.2.1.2). Catalysed by fumarate hydratase, class II: fumC (GOY12_00510).
Step 10: (S)-Malate <=> Oxaloacetate. (S)-Malate + NAD+ <=> Oxaloacetate + NADH + H+ (R00342, EC 1.1.1.37). Catalysed by malate dehydrogenase: mdh (GOY12_02435).

## Reaction sequence 2
Step 1: (S)-Malate <=> Pyruvate + CO2. (S)-Malate + NADP+ <=> Pyruvate + CO2 + NADPH + H+ (R00216, EC 1.1.1.40). Catalysed by malate dehydrogenase (oxaloacetate-decarboxylating)(NADP+): GOY12_01420.
Step 2: Pyruvate => Phosphoenolpyruvate. ATP + Pyruvate + Orthophosphate <=> AMP + Phosphoenolpyruvate + Diphosphate (R00206, EC 2.7.9.1). Catalysed by pyruvate, orthophosphate dikinase: GOY12_01280.

## Reaction sequence 3 (genes listed for only part of it)
Step 1: CO2 + D-Ribulose 1,5-bisphosphate => 3-Phospho-D-glycerate. Reaction R00024. No gene is listed for this step.
Step 2: 3-Phospho-D-glycerate <=> 3-Phospho-D-glyceroyl phosphate. ATP + 3-Phospho-D-glycerate <=> ADP + 3-Phospho-D-glyceroyl phosphate (R01512, EC 2.7.2.3). Catalysed by phosphoglycerate kinase: pgk (GOY12_00660).
Step 3: 3-Phospho-D-glyceroyl phosphate <=> D-Glyceraldehyde 3-phosphate. D-Glyceraldehyde 3-phosphate + Orthophosphate + NAD+ <=> 3-Phospho-D-glyceroyl phosphate + NADH + H+ (R01061, EC 1.2.1.12). Catalysed by glyceraldehyde 3-phosphate dehydrogenase (phosphorylating): gap (GOY12_01740).
Step 4: D-Glyceraldehyde 3-phosphate <=> Glycerone phosphate (R01015, EC 5.3.1.1). Catalysed by triosephosphate isomerase (TIM): GOY12_00145.
Step 5: D-Glyceraldehyde 3-phosphate + Glycerone phosphate <=> D-Fructose 1,6-bisphosphate. D-Fructose 1,6-bisphosphate <=> Glycerone phosphate + D-Glyceraldehyde 3-phosphate (R01068, EC 4.1.2.13). Catalysed by fructose-bisphosphate aldolase, class I: GOY12_00225.
Step 6: D-Fructose 1,6-bisphosphate => D-Fructose 6-phosphate. D-Fructose 1,6-bisphosphate + H2O <=> D-Fructose 6-phosphate + Orthophosphate (R00762, EC 3.1.3.11). Catalysed by fructose-1,6-bisphosphatase II: glpX (GOY12_01285).
Step 7: D-Fructose 6-phosphate + D-Glyceraldehyde 3-phosphate <=> D-Erythrose 4-phosphate + D-Xylulose 5-phosphate (R01067, EC 2.2.1.1). Catalysed by transketolase: tkt (GOY12_02210).
Step 8: D-Erythrose 4-phosphate + Glycerone phosphate => Sedoheptulose 1,7-bisphosphate. Sedoheptulose 1,7-bisphosphate <=> Glycerone phosphate + D-Erythrose 4-phosphate (R01829, EC 4.1.2.13). Catalysed by fructose-bisphosphate aldolase, class I: GOY12_00225.
Step 9: From the product of step 7: D-Erythrose 4-phosphate + D-Fructose 6-phosphate <=> Sedoheptulose 7-phosphate + D-Glyceraldehyde 3-phosphate. Sedoheptulose 7-phosphate + D-Glyceraldehyde 3-phosphate <=> D-Erythrose 4-phosphate + D-Fructose 6-phosphate (R08575, EC 2.2.1.2). Catalysed by transaldolase: GOY12_00650.
Step 10: From the product of step 8: Sedoheptulose 1,7-bisphosphate => Sedoheptulose 7-phosphate. Reaction R01845. No gene is listed for this step.
Step 11: Sedoheptulose 7-phosphate + D-Glyceraldehyde 3-phosphate <=> D-Ribose 5-phosphate + D-Xylulose 5-phosphate (R01641, EC 2.2.1.1). Catalysed by transketolase: tkt.
Step 12: D-Ribose 5-phosphate <=> D-Ribulose 5-phosphate. Reaction R01056. No gene is listed for this step.
Step 13: From the product of step 11: D-Xylulose 5-phosphate <=> D-Ribulose 5-phosphate. D-Ribulose 5-phosphate <=> D-Xylulose 5-phosphate (R01529, EC 5.1.3.1). Catalysed by ribulose-phosphate 3-epimerase: GOY12_02475.
Step 14: D-Ribulose 5-phosphate => D-Ribulose 1,5-bisphosphate. Reaction R01523. No gene is listed for this step.

## Reaction sequence 4 (genes listed for only part of it)
Step 1: alpha-D-Glucose => alpha-D-Glucose 6-phosphate. Reaction R01786 or R02189 or R09085. No gene is listed for this step.
Step 2: alpha-D-Glucose 6-phosphate <=> D-Fructose 6-phosphate. Reaction R13199. No gene is listed for this step.
Step 3: D-Fructose 6-phosphate => D-Fructose 1,6-bisphosphate. Reaction R00756 or R05805. No gene is listed for this step.
Step 4: D-Fructose 1,6-bisphosphate <=> Glycerone phosphate + D-Glyceraldehyde 3-phosphate. Reaction R01068 (GOY12_00225), as in step 5 of reaction sequence 3.
Step 5: Glycerone phosphate <=> D-Glyceraldehyde 3-phosphate. Reaction R01015 (GOY12_00145), as in step 4 of reaction sequence 3.
Step 6: D-Glyceraldehyde 3-phosphate <=> 3-Phospho-D-glyceroyl phosphate. Reaction R01061 (gap), as in step 3 of reaction sequence 3.
Step 7: 3-Phospho-D-glyceroyl phosphate <=> 3-Phospho-D-glycerate. Reaction R01512 (pgk), as in step 2 of reaction sequence 3.
Step 8: 3-Phospho-D-glycerate <=> 2-Phospho-D-glycerate. 2-Phospho-D-glycerate <=> 3-Phospho-D-glycerate (R01518, EC 5.4.2.12). Catalysed by 2,3-bisphosphoglycerate-independent phosphoglycerate mutase: GOY12_03565.
Step 9: 2-Phospho-D-glycerate <=> Phosphoenolpyruvate. 2-Phospho-D-glycerate <=> Phosphoenolpyruvate + H2O (R00658, EC 4.2.1.11). Catalysed by enolase 1/2/3: GOY12_03585.
Step 10: Phosphoenolpyruvate => Pyruvate. Reaction R00200. No gene is listed for this step.

## Further reactions
  Propanoyl-CoA => (S)-Methylmalonyl-CoA. ATP + Propanoyl-CoA + HCO3- <=> ADP + Orthophosphate + (S)-Methylmalonyl-CoA (R01859, EC 6.4.1.3). Catalysed by propionyl-CoA carboxylase alpha subunit: GOY12_00735; propionyl-CoA carboxylase beta subunit: GOY12_02960.
  Glycine => L-Serine. 5,10-Methylenetetrahydrofolate + Glycine + H2O <=> Tetrahydrofolate + L-Serine (R00945, EC 2.1.2.1). Catalysed by glycine hydroxymethyltransferase: GOY12_00025.
  Glycine => Ammonia. Glycine + Tetrahydrofolate + NAD+ <=> 5,10-Methylenetetrahydrofolate + Ammonia + CO2 + NADH + H+ (R01221, EC 1.4.1.27). Catalysed by dihydrolipoyl dehydrogenase: lpdA.
  10-Formyltetrahydrofolate => 5,10-Methenyltetrahydrofolate. 5,10-Methenyltetrahydrofolate + H2O <=> 10-Formyltetrahydrofolate + H+ (R01655, EC 3.5.4.9). Catalysed by methylenetetrahydrofolate dehydrogenase (NADP+) / methenyltetrahydrofolate cyclohydrolase: folD (GOY12_03215).
  5,10-Methenyltetrahydrofolate => 5,10-Methylenetetrahydrofolate. 5,10-Methylenetetrahydrofolate + NADP+ <=> 5,10-Methenyltetrahydrofolate + NADPH (R01220, EC 1.5.1.5). Catalysed by methylenetetrahydrofolate dehydrogenase (NADP+) / methenyltetrahydrofolate cyclohydrolase: folD.
  Dihydrolipoylprotein => Lipoylprotein. Dihydrolipoylprotein + NAD+ <=> Lipoylprotein + NADH + H+ (R03815, EC 1.8.1.4). Catalysed by dihydrolipoyl dehydrogenase: lpdA.
  D-Ribose 5-phosphate <=> 5-Phospho-alpha-D-ribose 1-diphosphate. ATP + D-Ribose 5-phosphate <=> AMP + 5-Phospho-alpha-D-ribose 1-diphosphate (R01049, EC 2.7.6.1). Catalysed by ribose-phosphate pyrophosphokinase: prs (GOY12_03505).
  (Z)-But-2-ene-1,2,3-tricarboxylate <=> (2S,3R)-3-Hydroxybutane-1,2,3-tricarboxylate. (2S,3R)-3-Hydroxybutane-1,2,3-tricarboxylate <=> (Z)-But-2-ene-1,2,3-tricarboxylate + H2O (R04425, EC 4.2.1.99). Catalysed by aconitate hydratase A / 2-methylisocitrate dehydratase: acnA.
  Pyruvate => Acetyl-CoA. Pyruvate + CoA + NAD+ <=> Acetyl-CoA + CO2 + NADH + H+ (R00209, EC 1.2.1.104). Catalysed by pyruvate dehydrogenase E1 component subunit alpha: pdhA (GOY12_01845); pyruvate dehydrogenase E1 component subunit beta: GOY12_01720; dihydrolipoyl dehydrogenase: lpdA; pyruvate dehydrogenase E2 component (dihydrolipoyllysine-residue acetyltransferase): GOY12_03135.
  2-Oxoglutarate => Succinyl-CoA. 2-Oxoglutarate + CoA + NAD+ <=> Succinyl-CoA + CO2 + NADH + H+ (R08549, EC 1.2.1.105). Catalysed by 2-oxoglutarate dehydrogenase E1 component: GOY12_01355; dihydrolipoyl dehydrogenase: lpdA; 2-oxoglutarate dehydrogenase E2 component (dihydrolipoamide succinyltransferase): odhB.

Name of this pathway: Carbon metabolism - Wolbachia endosymbiont of Dirofilaria (Dirofilaria) immitis
KEGG pathway wef01200
Class: Pathway map

Carbon metabolism is the most basic aspect of life. This map presents an overall view of central carbon metabolism, where the number of carbons is shown for each compound denoted by a circle, excluding a cofactor (CoA, CoM, THF, or THMPT) that is replaced by an asterisk. The map contains carbon utilization pathways of glycolysis (map00010), pentose phosphate pathway (map00030), and citrate cycle (map00020), and six known carbon fixation pathways (map00710 and map00720) as well as some pathways of methane metabolism (map00680). The six carbon fixation pathways are: (1) reductive pentose phosphate cycle (Calvin cycle) in plants and cyanobacteria that perform oxygenic photosynthesis, (2) reductive citrate cycle in photosynthetic green sulfur bacteria and some chemolithoautotrophs, (3) 3-hydroxypropionate bi-cycle in photosynthetic green nonsulfur bacteria, two variants of 4-hydroxybutyrate pathways in Crenarchaeota called (4) hydroxypropionate-hydroxybutyrate cycle and (5) dicarboxylate-hydroxybutyrate cycle, and (6) reductive acetyl-CoA pathway in methanogenic bacteria.

## Modules complete in this genome
  Citrate cycle, first carbon oxidation, oxaloacetate => 2-oxoglutarate (M00010)
  Citrate cycle, second carbon oxidation, 2-oxoglutarate => oxaloacetate (M00011)
  PRPP biosynthesis, ribose-5P => PRPP (M00005)
  Citrate cycle (TCA cycle, Krebs cycle) (M00009)
  Pyruvate oxidation, pyruvate => acetyl-CoA (M00307)
  CAM (Crassulacean acid metabolism), light (M00169)
